One subsystem of 1776391.3 (emmamglass/ProbioticsAndWomensHealth), a genome-scale metabolic model of Romboutsia timonensis: 24 reactions and 30 genes.
The model file names no subsystems; reactions are grouped by the subsystem or pathway that their identifiers have in BiGG, VMH, KEGG or MetaCyc, so a group may be only a fragment of its pathway.
Identifiers like roc:HF520_03030 are KEGG genes, often of other species, which seem to stand in for this genome's matching genes.

reaction | equation | compartment | EC | gene rule | PMID
L-Serine hydro-lyase (deaminating) | L-Serine <=> Dehydroalanine + H2O | cytosol | 4.3.1.17 | roc:HF520_03030 or roc:HF520_03025 | -
L-Cystine L-Cysteine-Lyase (Deaminating) | L-Cystine + H2O <=> Thiocysteine + NH3 + Pyruvate | cytosol | 4.4.1.1, 4.4.1.8 | cdc:CD196_2575 or fno:Fnod_0217 or cbj:H04402_01987 | -
3-Mercaptopyruvate:cyanide sulfurtransferase | Mercaptopyruvate + Sulfite <=> Pyruvate + H2S2O3 | cytosol | 2.8.1.2 | ipo:Ilyop_2771 or psor:RSJ16_10955 | -
Beta-cystathionase | (2R)-2-azaniumyl-4-{[(2R)-2-azaniumyl-2-carboxylatoethyl]sulfanyl}butanoate + H2O => NH3 + Pyruvate + Homocysteine | cytosol | 4.4.1.8 | cdc:CD196_2575 or fno:Fnod_0217 or cbj:H04402_01987 | -
5-Methyltetrahydrofolate:L-homocysteine S-methyltransferase | Homocysteine + 5-Methyltetrahydrofolate <=> L-Methionine + Tetrahydrofolate | cytosol | 2.1.1.13 | eel:EUBELI_01383 or roc:HF520_12865 | -
L-Methionine methanethiol-lyase (deaminating) | H2O + L-Methionine => MTTL + NH3 + 2-Oxobutyrate | cytosol | 4.4.1.11 | cbi:CLJ_B0032 or dmr:Deima_2142 | -
Methionine Adenosyltransferase | H2O + ATP + L-Methionine => Phosphate + PPi + S-Adenosyl-L-methionine + H+ | cytosol | 2.5.1.6 | roc:HF520_12455 | -
DNA (cytosine-5-)-methyltransferase | DNA cytosine + S-Adenosyl-L-methionine <=> DNA 5-methylcytosine + S-Adenosyl-homocysteine + H+ | cytosol | 2.1.1.37 | dsw:QR90_05065 or cprv:CYPRO_0851 or bhy:BHWA1_00699 | -
S-Adenosyl-L-homocysteine homocysteinylribohydrolase | H2O + S-Adenosyl-homocysteine <=> S-Ribosylhomocysteine + Adenine | cytosol | 3.2.2.9 | roc:HF520_09875 | -
5'-methylthioadenosine nucleosidase | 5-Methylthioadenosine + H2O <=> 5-Methylthio-D-ribose + Adenine | cytosol | 3.2.2.16, 3.2.2.9 | roc:HF520_09875 | -
S-Methyl-5'-Thioadenosine:Phosphate S-Methyl-5-Thio-Alpha-D-Ribosyl-Transferase | methylthioribose-1-phosphate + Adenine => Phosphate + 5-Methylthioadenosine | cytosol | 2.4.2.28 | thef:E1B22_09150 | -
Putrescine Aminopropyltransferase | S-Adenosylmethioninamine + Putrescine <=> Spermidine + H+ + 5-Methylthioadenosine | cytosol | 2.5.1.16 | roc:HF520_03715 | -
S-Adenosylmethioninamine:Spermidine 3-Aminopropyltransferase | Spermine + H+ + 5-Methylthioadenosine <=> Spermidine + S-Adenosylmethioninamine | cytosol | 2.5.1.16, 2.5.1.22 | roc:HF520_03715 | -
S-(5-deoxy-D-ribos-5-yl)-L-homocysteine homocysteine-lyase[(4S)-4,5-dihydroxypentan-2,3-dione-forming] | S-Ribosylhomocysteine => N-(3-Oxododecanoyl)homoserine lactone + Homocysteine | cytosol | 4.4.1.21 | roc:HF520_12875 | -
Adenosylmethionine Decarboxylase | S-Adenosyl-L-methionine + H+ => CO2 + S-Adenosylmethioninamine | cytosol | 4.1.1.50 | roc:HF520_03710 | -
2-keto-4-methylthiobutyrate transamination | 4-methylthio 2-oxobutyrate + L-Glutamate <=> 2-Oxoglutarate + L-Methionine | cytosol | 2.6.1.5, 2.6.1.57 | mdv:C5Q96_00430 or cdc:CD196_2223 | -
L-Cysteate:2-oxoglutarate aminotransferase | L-Cysteate + 2-Oxoglutarate <=> 3-Sulfopyruvate + L-Glutamate | cytosol | 2.6.1.1 | cdf:CD630_13390 | -
3-Sulfino-L-Alanine:2-Oxoglutarate Aminotransferase | 3-Sulfinoalanine + 2-Oxoglutarate <=> 3-Sulfinopyruvate + L-Glutamate | cytosol | 2.6.1.1 | cdf:CD630_13390 | -
CGT | L-Glutamate + Mercaptopyruvate <=> 2-Oxoglutarate + L-Cysteine | cytosol | 2.6.1.1, 2.6.1.3 | cdf:CD630_13390 | -
L-Cysteine Hydrogen-Sulfide-Lyase (Deaminating; Pyruvate-Forming) | L-Cysteine + H2O => H2S + NH3 + Pyruvate + H+ | cytosol | 4.1.99.1, 4.4.1.1, 4.4.1.28 | cdc:CD196_2575 or fno:Fnod_0217 or mvu:Metvu_0638 or cbj:H04402_01987 | -
Cysteine Synthase | H2S + O-Acetyl-L-serine => Acetate + L-Cysteine | cytosol | 2.5.1.47, 2.5.1.65 | cdf:CD630_15940 or pfla:Pflav_073950 | -
Serine Acetyltransferase | Acetyl-CoA + L-Serine <=> CoA + O-Acetyl-L-serine | cytosol | 2.3.1.30 | cdf:CD630_15950 or psor:RSJ16_08065 | -
3-Mercaptolactate:NAD+ oxidoreductase | 3-Mercaptolactate + NAD <=> NADH + H+ + Mercaptopyruvate | cytosol | 1.1.1.27 | roc:HF520_07185 | -
3-Sulfino-L-alanine 4-carboxy-lyase | 3-Sulfinoalanine + H+ <=> Sulfur dioxide + L-Alanine | cytosol | 4.1.1.12 | tsg:HLK68_09170 | -

Subsystem: Cysteine and methionine metabolism